One subsystem of AGORA2 Escherichia coli IAI39, a genome-scale metabolic model of Escherichia coli IAI39, version 2.01: 4 reactions and 1 gene.

1. GD1b synthase
   CMP-N-acetyl-beta-neuraminate(2-) + ganglioside GM1 <=> CMP + GD1b + proton  (cytosol)
   Genes: ECIAI39_0255

2. GD2 synthase
   N-Acetyl-D-galactosaminyl-1,4-beta-N-acetylneuraminyl-2,3-alpha-D- galactosyl-1,4-beta-D-glucosylceramide + CMP-N-acetyl-beta-neuraminate(2-) <=> CMP + GD2 + proton  (cytosol)
   Genes: ECIAI39_0255

3. GQ1 synthase
   CMP-N-acetyl-beta-neuraminate(2-) + GT1a <=> CMP + GQ1 + proton  (cytosol)
   Genes: ECIAI39_0255

4. GT1b synthase
   CMP-N-acetyl-beta-neuraminate(2-) + N-acetylneuraminosyl-D-galactosyl-N-acetyl-D-galactosaminyl-(N-acetylneuraminosyl)-D-galactosyl-D-glucosylceramide dianion <=> CMP + GT1b + proton  (cytosol)
   Genes: ECIAI39_0255

Subsystem: O-glycan degradation